Mismatch repair - Rhodococcoides fascians PBTS 2
KEGG pathway rhs03430
Organism: Rhodococcoides fascians PBTS 2 (Prokaryotes > Bacteria > Actinomycetota > Rhodococcoides)
The steps and any description are KEGG's general ones. This genome's genes are matched to them by orthology.
Class: Genetic Information Processing > Replication and repair

DNA mismatch repair (MMR) is a highly conserved biological pathway that plays a key role in maintaining genomic stability. MMR corrects DNA mismatches generated during DNA replication, thereby preventing mutations from becoming permanent in dividing cells. MMR also suppresses homologous recombination and was recently shown to play a role in DNA damage signaling. Defects in MMR are associated with genome-wide instability, predisposition to certain types of cancer including HNPCC, resistance to certain chemotherapeutic agents, and abnormalities in meiosis and sterility in mammalian systems. The Escherichia coli MMR pathway has been extensively studied and is well characterized. In E. coli, the mismatch-activated MutS-MutL-ATP complex licenses MutH to incise the nearest unmethylated GATC sequence. UvrD and an exonuclease generate a gap. This gap is filled by pol III and DNA ligase. The GATC sites are then methylated by Dam. Several human MMR proteins have been identified based on their homology to E. coli MMR proteins. These include human homologs of MutS and MutL. Although E. coli MutS and MutL proteins are homodimers, human MutS and MutL homologs are heterodimers. The role of hemimethylated dGATC sites as a signal for strand discrimination is not conserved from E. coli to human. Human MMR is presumed to be nick-directed in vivo, and is thought to discriminate daughter and template strands using a strand-specific nick.

## Genes
uvrD1 (A3Q41_02741): ATP-dependent DNA helicase UvrD1 [K03657; EC 5.6.2.4]
pcrA_2 (A3Q41_03428): ATP-dependent DNA helicase PcrA [K03657; EC 5.6.2.4]
uvrD2 (A3Q41_03433): ATP-dependent DNA helicase UvrD2 [K03657; EC 5.6.2.4]
xseA (A3Q41_00303): Exodeoxyribonuclease 7 large subunit [K03601; EC 3.1.11.6]
xseB (A3Q41_00304): Exodeoxyribonuclease 7 small subunit [K03602; EC 3.1.11.6]
ssb_1 (A3Q41_01631): Single-stranded DNA-binding protein [K03111]
ssb_2 (A3Q41_04554): Single-stranded DNA-binding protein [K03111]
dnaE1 (A3Q41_04275): DNA polymerase III subunit alpha [K02337; EC 2.7.7.7]
dnaN_1 (A3Q41_01544): DNA polymerase III subunit beta [K02338; EC 2.7.7.7]
dnaX_2 (A3Q41_01038): DNA polymerase III subunit gamma/tau [K02343; EC 2.7.7.7]
A3Q41_04473: hypothetical protein [K02340; EC 2.7.7.7]
dnaX_1 (A3Q41_00947): DNA polymerase III subunit gamma/tau [K02341; EC 2.7.7.7]
polC (A3Q41_04335): DNA polymerase III PolC-type [K02342; EC 2.7.7.7]
yceD_4 (A3Q41_04758): General stress protein 16U [K02342; EC 2.7.7.7]
ligA (A3Q41_03520): DNA ligase [K01972; EC 6.5.1.2]
